Exchange and demand reactions in Cupriavidus necator H16
Subsystem of Model Exported from COBRA Toolbox (SBRCNottingham/CnecatorGSM), a genome-scale metabolic model of Cupriavidus necator H16. It holds 14 reactions.

Boundary reactions, cytosol, leaves the system: M Poly Hydroxybutyrate; H2O; H+; CO2; H2; urea; L-methionine; 5'-deoxyadenosine.

Boundary reactions, cytosol, both ways: oxygen; sulfate; phosphate; Fe2+.

Boundary reactions, cytosol, enters the system: ammonium.

Boundary reactions, extracellular space, enters the system: Fructose external.